# Pantothenate and CoA biosynthesis - Listeria ivanovii WSLC3009
KEGG pathway liw00770
Organism: Listeria ivanovii WSLC3009 (Prokaryotes > Bacteria > Bacilli > Listeria)
The steps and any description are KEGG's general ones. This genome's genes are matched to them by orthology.
Only part of this genome's gene assignments is listed here.
Class: Metabolism > Metabolism of cofactors and vitamins

Pantothenate biosynthesis, valine/L-aspartate => pantothenate (module M00119, complete in this genome):
1) L-Valine <=> 3-Methyl-2-oxobutanoic acid. L-Valine + 2-Oxoglutarate <=> 3-Methyl-2-oxobutanoic acid + L-Glutamate (R01214, EC 2.6.1.42). Catalysed by branched-chain amino acid aminotransferase: AX25_05030.
2) 3-Methyl-2-oxobutanoic acid => 2-Dehydropantoate. 5,10-Methylenetetrahydrofolate + 3-Methyl-2-oxobutanoic acid + H2O <=> Tetrahydrofolate + 2-Dehydropantoate (R01226, EC 2.1.2.11). Catalysed by 3-methyl-2-oxobutanoate hydroxymethyltransferase: panB (AX25_10090).
3) 2-Dehydropantoate <=> (R)-Pantoate. (R)-Pantoate + NADP+ <=> 2-Dehydropantoate + NADPH + H+ (R02472, EC 1.1.1.169). Catalysed by 2-dehydropantoate 2-reductase: AX25_10810.
4) New starting compound: L-Aspartate => beta-Alanine. L-Aspartate <=> beta-Alanine + CO2 (R00489, EC 4.1.1.11). Catalysed by aspartate 1-decarboxylase: AX25_10080.
5) (R)-Pantoate + beta-Alanine => Pantothenate. ATP + (R)-Pantoate + beta-Alanine <=> AMP + Diphosphate + Pantothenate (R02473, EC 6.3.2.1). Catalysed by pantoate--beta-alanine ligase: AX25_10085.

Coenzyme A biosynthesis, pantothenate => CoA (module M00120, complete in this genome):
1) Pantothenate => D-4'-Phosphopantothenate. ATP + Pantothenate <=> ADP + D-4'-Phosphopantothenate (R03018, EC 2.7.1.33). Catalysed by type I pantothenate kinase: AX25_04715; type III pantothenate kinase: AX25_01225.
2) D-4'-Phosphopantothenate => (R)-4'-Phosphopantothenoyl-L-cysteine. CTP + D-4'-Phosphopantothenate + L-Cysteine <=> CMP + Diphosphate + (R)-4'-Phosphopantothenoyl-L-cysteine (R04231, EC 6.3.2.5). Catalysed by phosphopantothenoylcysteine decarboxylase / phosphopantothenate---cysteine ligase: AX25_09680.
3) (R)-4'-Phosphopantothenoyl-L-cysteine => Pantetheine 4'-phosphate. (R)-4'-Phosphopantothenoyl-L-cysteine <=> Pantetheine 4'-phosphate + CO2 (R03269, EC 4.1.1.36). Catalysed by phosphopantothenoylcysteine decarboxylase / phosphopantothenate---cysteine ligase: AX25_09680.
4) Pantetheine 4'-phosphate <=> Dephospho-CoA. ATP + Pantetheine 4'-phosphate <=> Diphosphate + Dephospho-CoA (R03035, EC 2.7.7.3). Catalysed by pantetheine-phosphate adenylyltransferase: AX25_10840.
5) Dephospho-CoA => CoA. ATP + Dephospho-CoA <=> ADP + CoA (R00130, EC 2.7.1.24). Catalysed by dephospho-CoA kinase: AX25_08105.

Further reactions:
* CoA + Apo-[acyl-carrier protein] => Acyl-carrier protein + Adenosine 3',5'-bisphosphate. CoA + Apo-[acyl-carrier protein] <=> Adenosine 3',5'-bisphosphate + Acyl-carrier protein (R01625, EC 2.7.8.7). Catalysed by holo-[acyl-carrier protein] synthase: AX25_04510.
* Pyruvate => (S)-2-Acetolactate. (S)-2-Acetolactate + CO2 <=> 2 Pyruvate (R00226, EC 2.2.1.6). Catalysed by acetolactate synthase I/II/III large subunit: AX25_10505, AX25_10615; acetolactate synthase I/III small subunit: AX25_10510.
* (S)-2-Acetolactate => (R)-2,3-Dihydroxy-3-methylbutanoate. (R)-2,3-Dihydroxy-3-methylbutanoate + NADP+ <=> (S)-2-Acetolactate + NADPH + H+ (R04439, EC 1.1.1.86). Catalysed by ketol-acid reductoisomerase: AX25_10515.
* (R)-2,3-Dihydroxy-3-methylbutanoate => 3-Methyl-2-oxobutanoic acid. (R)-2,3-Dihydroxy-3-methylbutanoate <=> 3-Methyl-2-oxobutanoic acid + H2O (R04441, EC 4.2.1.9). Catalysed by dihydroxy-acid dehydratase: AX25_10500.
* 3-Ureidopropionate => beta-Alanine. 3-Ureidopropionate + H2O <=> beta-Alanine + CO2 + Ammonia (R00905, EC 3.5.1.6). Catalysed by beta-ureidopropionase / N-carbamoyl-L-amino-acid hydrolase: AX25_02655.
* Pantetheine => Pantetheine 4'-phosphate. ATP + Pantetheine <=> ADP + Pantetheine 4'-phosphate (R02971, EC 2.7.1.33). Catalysed by type I pantothenate kinase: AX25_04715; type III pantothenate kinase: AX25_01225.
* N-((R)-Pantothenoyl)-L-cysteine => (R)-4'-Phosphopantothenoyl-L-cysteine. ATP + N-((R)-Pantothenoyl)-L-cysteine <=> ADP + (R)-4'-Phosphopantothenoyl-L-cysteine (R04391, EC 2.7.1.33). Catalysed by type I pantothenate kinase: AX25_04715; type III pantothenate kinase: AX25_01225.

Modules complete in this genome:
* Valine/isoleucine biosynthesis, pyruvate => valine / 2-oxobutanoate => isoleucine (M00019)
* Pantothenate biosynthesis, valine/L-aspartate => pantothenate (M00119)
* Coenzyme A biosynthesis, pantothenate => CoA (M00120)
